E. coli pgi16h (JBEI/jqmm): Cell Envelope Biosynthesis
Organism: Escherichia coli str. K-12 substr. MG1655
80 reactions and 64 genes.

1. ADP-D-glycero-D-manno-heptose epimerase (AGMHE), EC 5.1.3.20
   ADP D glycero D manno heptose -> ADP L glycero D manno heptose  (cytosol)
   Genes: rfaD

2. D-alanine-D-alanine ligase (reversible) (ALAALAr), EC 6.3.2.4
   2 D Alanine + ATP <-> ADP + D Alanyl D alanine + H + Phosphate  (cytosol)
   Genes: ddlA or ddlB

3. UDP-N-acetylmuramoyl-L-alanyl-D-glutamyl-meso-2,6-diaminopimeloyl-D-alanyl-D-alanine synthetase (UGMDDS), EC 6.3.2.10
   D Alanyl D alanine + ATP + UDP N acetylmuramoyl L alanyl D gamma glutamyl meso 2 6 diaminopimelate -> ADP + H + Phosphate + UDP N acetylmuramoyl L alanyl D glutamyl meso 2 6 diaminopimeloyl D alanyl D alanine  (cytosol)
   Genes: murF

4. Phospho-N-acetylmuramoyl-pentapeptide-transferase (meso-2,6-diaminopimelate) (PAPPT3), EC 2.7.8.13
   Undecaprenyl phosphate + UDP N acetylmuramoyl L alanyl D glutamyl meso 2 6 diaminopimeloyl D alanyl D alanine -> Undecaprenyl diphospho N acetylmuramoyl L alanyl D glutamyl meso 2 6 diaminopimeloyl D alanyl D alanine + UMP  (cytosol)
   Genes: mraY

5. UDP-N-acetylglucosamine-N-acetylmuramyl-(pentapeptide)pyrophosphoryl-undecaprenol N-acetylglucosamine transferase (UAGPT3), EC 2.4.1.227
   UDP N acetyl D glucosamine + Undecaprenyl diphospho N acetylmuramoyl L alanyl D glutamyl meso 2 6 diaminopimeloyl D alanyl D alanine -> H + Undecaprenyl diphospho N acetylmuramoyl N acetylglucosamine L ala D glu meso 2 6 diaminopimeloyl D ala D ala + UDP  (cytosol)
   Genes: murG

6. Peptidoglycan subunit synthesis (PPTGS)
   Undecaprenyl diphospho N acetylmuramoyl N acetylglucosamine L ala D glu meso 2 6 diaminopimeloyl D ala D ala -> H + Peptidoglycan subunit of Escherichia coli + Undecaprenyl diphosphate  (cytosol)

7. Undecaprenyl-diphosphatase (UDCPDP)
   H2O + Undecaprenyl diphosphate -> H + Phosphate + Undecaprenyl phosphate  (cytosol)

8. UDP-N-acetylglucosamine:undecaprenylphosphate N-acetylglucosamine -1-phosphate transferase (ACGAMT)
   UDP N acetyl D glucosamine + Undecaprenyl phosphate -> UMP + Undecaprenyl diphospho N acetyl glucosamine  (cytosol)
   Genes: wecA

9. UDP-N-acetyl-D-mannosaminuronic acid transferase (ACMAMUT), EC 2.4.1.180
   UDP N acetyl D mannosaminouronate + Undecaprenyl diphospho N acetyl glucosamine -> H + UDP + Undecaprenyl diphospho N acetylglucosamine N acetylmannosaminuronate  (cytosol)
   Genes: rffM

10. DTDP-N-4-acetamido-4,6-dideoxy-D-galactose transferase (AADDGT), EC 2.4.1.325
   dTDP 4 acetamido 4 6 dideoxy D galactose + Undecaprenyl diphospho N acetylglucosamine N acetylmannosaminuronate -> dTDP + H + Undecaprenyl diphospho N acetylglucosamine N acetylmannosaminuronate N acetamido 4 6 dideoxy D galactose  (cytosol)
   Genes: wzyE

11. ECA polymerization (Ecoli) (ECAP_EC)
   Undecaprenyl diphospho N acetylglucosamine N acetylmannosaminuronate N acetamido 4 6 dideoxy D galactose -> Enterobacterial common antigen polysaccharide Ecoli + H + Undecaprenyl diphosphate  (cytosol)

12. Glucosamine-1-phosphate N-acetyltransferase (G1PACT), EC 2.3.1.157, 2.3.1.4
   Acetyl CoA + D Glucosamine 1 phosphate -> N Acetyl D glucosamine 1 phosphate + CoA + H  (cytosol)
   Genes: glmU

13. UDP-N-acetylglucosamine diphosphorylase (UAGDP), EC 2.7.7.23
   N Acetyl D glucosamine 1 phosphate + H + UTP -> Diphosphate + UDP N acetyl D glucosamine  (cytosol)
   Genes: glmU

14. UAG2Ei
   UDP N acetyl D glucosamine -> UDP N acetyl D mannosamine  (cytosol)
   Genes: wecB

15. UDP-N-acetyl-D-mannosamine oxidoreductase (UACMAMO), EC 1.1.1.336
   H2O + 2 NAD+ + UDP N acetyl D mannosamine -> 3 H + 2 Nicotinamide adenine dinucleotide reduced + UDP N acetyl D mannosaminouronate  (cytosol)
   Genes: wecC

16. UDP-N-acetylglucosamine acyltransferase (UAGAAT), EC 2.3.1.129
   R 3 Hydroxytetradecanoyl acyl carrier protein + UDP N acetyl D glucosamine <-> acyl carrier protein + UDP 3 O 3 hydroxytetradecanoyl N acetylglucosamine  (cytosol)
   Genes: lpxA

17. Acyl-[acyl-carrier-protein] synthetase (n-C14:0) (AACPS1), EC 6.2.1.20
   acyl carrier protein + ATP + tetradecanoate n C140 -> AMP + Myristoyl ACP n C140ACP + Diphosphate  (cytosol)
   Genes: aas

18. Endotoxin Synthesis (myristoyl transferase) (EDTXS2), EC 2.3.1.243
   KDO 2 lipid IV A with laurate + Myristoyl ACP n C140ACP -> acyl carrier protein + KDO 2 lipid A  (cytosol)
   Genes: lpxM

19. Acyl-[acyl-carrier-protein] synthetase  (n-C14:1) (AACPS2), EC 6.2.1.20
   acyl carrier protein + ATP + tetradecenoate n C141 -> AMP + Diphosphate + cis tetradec 7 enoyl acyl carrier protein n C141  (cytosol)
   Genes: aas

20. Acyl-[acyl-carrier-protein] synthetase  (n-C16:0) (AACPS3), EC 6.2.1.20
   acyl carrier protein + ATP + Hexadecanoate n C160 -> AMP + Palmitoyl ACP n C160ACP + Diphosphate  (cytosol)
   Genes: aas

21. Acyl-[acyl-carrier-protein] synthetase  (n-C16:1) (AACPS4)
   acyl carrier protein + ATP + Hexadecenoate n C161 -> AMP + cis hexadec 9 enoyl acyl carrier protein n C161 + Diphosphate  (cytosol)
   Genes: aas

22. Endotoxin Synthesis (palmitoleoyl ACP) (EDTXS3)
   cis hexadec 9 enoyl acyl carrier protein n C161 + KDO 2 lipid IV A -> acyl carrier protein + KDO 2 lipid IV A with palmitoleoyl  (cytosol)
   Genes: lpxP

23. Acyl-[acyl-carrier-protein] synthetase  (n-C18:1) (AACPS5)
   acyl carrier protein + ATP + octadecenoate n C181 -> AMP + cis octadec 11 enoyl acyl carrier protein n C181 + Diphosphate  (cytosol)
   Genes: aas

24. Endotoxin Synthesis (myristoyl transferase) (EDTXS4)
   KDO 2 lipid IV A with palmitoleoyl + Myristoyl ACP n C140ACP -> acyl carrier protein + cold adapted KDO 2 lipid A  (cytosol)
   Genes: lpxM

25. Lipopolysaccharide synthesis (Ecoli) (LPSSYN_EC)
   3 ADP L glycero D manno heptose + 2 CDPethanolamine + 3 CMP 3 deoxy D manno octulosonate + KDO 2 lipid A + 2 UDPglucose -> 3 ADP + 2 CDP + 3 CMP + 10 H + lipopolysaccharide Ecoli + 2 UDP  (cytosol)
   Genes: waaC and waaF and waaG and waaO and waaJ and waaL

26. UDP-3-O-acetylglucosamine deacetylase (UHGADA), EC 3.5.1.108
   H2O + UDP 3 O 3 hydroxytetradecanoyl N acetylglucosamine -> Acetate + UDP 3 O 3 hydroxytetradecanoyl D glucosamine  (cytosol)
   Genes: lpxC

27. UDP-3-O-(3-hydroxymyristoyl)glucosamine acyltransferase (U23GAAT), EC 2.3.1.191
   R 3 Hydroxytetradecanoyl acyl carrier protein + UDP 3 O 3 hydroxytetradecanoyl D glucosamine -> acyl carrier protein + H + UDP 2 3 bis 3 hydroxytetradecanoyl glucosamine  (cytosol)
   Genes: lpxD

28. Lipid A disaccaride synthase (LPADSS), EC 2.4.1.182
   2 3 Bis 3 hydroxytetradecanoyl beta D glucosaminyl 1 phosphate + UDP 2 3 bis 3 hydroxytetradecanoyl glucosamine -> H + Lipid A Disaccharide + UDP  (cytosol)
   Genes: lpxB

29. Tetraacyldisaccharide 4'kinase (TDSK), EC 2.7.1.130
   ATP + Lipid A Disaccharide -> ADP + H + 2 3 2 3 Tetrakis beta hydroxymyristoyl D glucosaminyl 1 6 beta D glucosamine 1 4 bisphosphate  (cytosol)
   Genes: lpxK

30. 3-deoxy-D-manno-octulosonic acid transferase (MOAT), EC 2.4.99.12
   CMP 3 deoxy D manno octulosonate + 2 3 2 3 Tetrakis beta hydroxymyristoyl D glucosaminyl 1 6 beta D glucosamine 1 4 bisphosphate -> CMP + H + KDO lipid IV A  (cytosol)
   Genes: waaA

31. 3-deoxy-D-manno-octulosonic acid transferase (MOAT2), EC 2.4.99.13
   CMP 3 deoxy D manno octulosonate + KDO lipid IV A -> CMP + H + KDO 2 lipid IV A  (cytosol)
   Genes: waaA

32. Endotoxin Synthesis (lauroyl transferase) (EDTXS1), EC 2.3.1.241
   Dodecanoyl ACP n C120ACP + KDO 2 lipid IV A -> acyl carrier protein + KDO 2 lipid IV A with laurate  (cytosol)
   Genes: lpxL

33. UDP-sugar hydrolase (USHD), EC 3.6.1.54
   H2O + UDP 2 3 bis 3 hydroxytetradecanoyl glucosamine -> 2 H + 2 3 Bis 3 hydroxytetradecanoyl beta D glucosaminyl 1 phosphate + UMP  (cytosol)
   Genes: ushA

34. UDP-N-acetylglucosamine 1-carboxyvinyltransferase (UAGCVT), EC 2.5.1.7
   Phosphoenolpyruvate + UDP N acetyl D glucosamine -> Phosphate + UDP N acetyl 3 O 1 carboxyvinyl D glucosamine  (cytosol)
   Genes: murA

35. UDP-N-acetylenolpyruvoylglucosamine reductase (UAPGR), EC 1.3.1.98
   H + Nicotinamide adenine dinucleotide phosphate reduced + UDP N acetyl 3 O 1 carboxyvinyl D glucosamine -> NADP+ + UDP N acetylmuramate  (cytosol)
   Genes: murB

36. UDP-N-acetylmuramoyl-L-alanine synthetase (UAMAS), EC 6.3.2.8
   L Alanine + ATP + UDP N acetylmuramate -> ADP + H + Phosphate + UDP N acetylmuramoyl L alanine  (cytosol)
   Genes: murC

37. UDP-N-acetylmuramoyl-L-alanyl-D-glutamate synthetase (UAMAGS), EC 6.3.2.9
   ATP + D Glutamate + UDP N acetylmuramoyl L alanine -> ADP + H + Phosphate + UDP N acetylmuramoyl L alanyl D glutamate  (cytosol)
   Genes: murD

38. UDP-N-acetylmuramoyl-L-alanyl-D-glutamyl-meso-2,6-diaminopimelate synthetase (UAAGDS), EC 6.3.2.13
   meso 2 6 Diaminoheptanedioate + ATP + UDP N acetylmuramoyl L alanyl D glutamate -> ADP + H + Phosphate + UDP N acetylmuramoyl L alanyl D gamma glutamyl meso 2 6 diaminopimelate  (cytosol)
   Genes: murE

39. Glucose-1-phosphate thymidylyltransferase (G1PTT), EC 2.7.7.24
   dTTP + D Glucose 1 phosphate + H -> dTDPglucose + Diphosphate  (cytosol)
   Genes: rfbA or rffH

40. DTDPglucose 4,6-dehydratase (TDPGDH), EC 4.2.1.46
   dTDPglucose -> dTDP 4 dehydro 6 deoxy D glucose + H2O  (cytosol)
   Genes: rfbB or rffG

41. DTDP-4-amino-4,6-dideoxy-D-glucose transaminase (TDPAGTA), EC 2.6.1.59
   dTDP 4 dehydro 6 deoxy D glucose + L Glutamate -> 2 Oxoglutarate + dTDP 4 amino 4 6 dideoxy D glucose  (cytosol)
   Genes: wecE

42. DTDP-4-amino-4,6-dideoxy-D-glucose acetyltransferase (TDPADGAT), EC 2.3.1.210
   Acetyl CoA + dTDP 4 amino 4 6 dideoxy D glucose -> CoA + dTDP 4 acetamido 4 6 dideoxy D galactose + H  (cytosol)
   Genes: rffC

43. DTDP-4-dehydrorhamnose 3,5-epimerase (TDPDRE), EC 5.1.3.13
   dTDP 4 dehydro 6 deoxy D glucose -> dTDP 4 dehydro 6 deoxy L mannose  (cytosol)
   Genes: rfbC

44. DTDP-4-dehydrorhamnose reductase (TDPDRR), EC 1.1.1.133
   dTDP 4 dehydro 6 deoxy L mannose + H + Nicotinamide adenine dinucleotide phosphate reduced -> dTDP L rhamnose + NADP+  (cytosol)
   Genes: rfbD

45. UTP-glucose-1-phosphate uridylyltransferase (irreversible) (GALUi), EC 2.7.7.64, 2.7.7.9
   D Glucose 1 phosphate + H + UTP -> Diphosphate + UDPglucose  (cytosol)
   Genes: galU or galF

46. UDPglucose 6-dehydrogenase (UDPGD), EC 1.1.1.22
   H2O + 2 NAD+ + UDPglucose -> 3 H + 2 Nicotinamide adenine dinucleotide reduced + UDP D glucuronate  (cytosol)
   Genes: ugd

47. GDP-4-dehydro-6-deoxy-D-mannose epimerase (GDMANE), EC 5
   GDP 4 dehydro 6 deoxy D mannose -> GDP 4 oxo L fucose  (cytosol)
   Genes: fcl

48. Glutamine-fructose-6-phosphate transaminase (GF6PTA), EC 2.6.1.16
   D Fructose 6 phosphate + L Glutamine -> D Glucosamine 6 phosphate + L Glutamate  (cytosol)
   Genes: glmS

49. Phosphoglucosamine mutase (PGAMT), EC 5.4.2.10
   D Glucosamine 1 phosphate <-> D Glucosamine 6 phosphate  (cytosol)
   Genes: glmM

50. Glutamate racemase (GLUR), EC 5.1.1.3
   D Glutamate <-> L Glutamate  (cytosol)
   Genes: murI

51. GDP-D-mannose dehydratase (GMAND), EC 4.2.1.47
   GDP D mannose -> GDP 4 dehydro 6 deoxy D mannose + H2O  (cytosol)
   Genes: gmd

52. GDP-4-oxo-L-fucose reductase (GOFUCR), EC 1.1.1.271
   GDP 4 oxo L fucose + H + Nicotinamide adenine dinucleotide phosphate reduced -> GDP L fucose + NADP+  (cytosol)
   Genes: fcl

53. Glycerophosphodiester phosphodiesterase (Glycerophosphoserine) (GPDDA3), EC 3.1.4.46
   Glycerophosphoserine + H2O -> Glycerol 3 phosphate + H + L Serine  (cytosol)
   Genes: glpQ

54. Glycerophosphodiester phosphodiesterase (Glycerophosphoinositol) (GPDDA5), EC 3.1.4.44
   sn Glycero 3 phospho 1 inositol + H2O -> Glycerol 3 phosphate + H + myo Inositol  (cytosol)
   Genes: glpQ

55. 3-deoxy -D-manno-octulosonic -acid 8-phosphate synthase (KDOPS), EC 2.5.1.55
   D Arabinose 5 phosphate + H2O + Phosphoenolpyruvate -> 3 Deoxy D manno octulosonate 8 phosphate + Phosphate  (cytosol)
   Genes: kdsA

56. 3-deoxy-manno-octulosonate-8-phosphatase (KDOPP), EC 3.1.3.45
   H2O + 3 Deoxy D manno octulosonate 8 phosphate -> 3 Deoxy D manno 2 octulosonate + Phosphate  (cytosol)

57. 3-deoxy-manno-octulosonate cytidylyltransferase (KDOCT2), EC 2.7.7.38
   CTP + 3 Deoxy D manno 2 octulosonate -> CMP 3 deoxy D manno octulosonate + Diphosphate  (cytosol)
   Genes: kdsB

58. Mannose-1-phosphate guanylyltransferase (GDP) (MAN1PT2), EC 2.7.7.22
   GDP + H + D Mannose 1 phosphate -> GDP D mannose + Phosphate  (cytosol)
   Genes: cpsB

59. Myo-inositol 1-phosphatase (MI1PP), EC 3.1.3.25
   H2O + 1D myo Inositol 1 phosphate -> myo Inositol + Phosphate  (cytosol)
   Genes: suhB

60. Ethanolamine phosphotransferase (PEPT_EC), EC 2.7.8.1
   CMP + H + 0.02 Phosphatidylethanolamine ecoli <-> 0.02 1 2 Diacylglycerol Ecoli + CDPethanolamine  (cytosol)

61. Diacylglycerol kinase (DAGK_EC)
   0.02 1 2 Diacylglycerol Ecoli + ATP -> ADP + H + 0.02 phosphatidate Ecoli  (cytosol)
   Genes: dgkA

62. Phosphatidate phosphatase (PAPA_EC)
   H2O + 0.02 phosphatidate Ecoli -> 0.02 1 2 Diacylglycerol Ecoli + Phosphate  (cytosol)

63. Phospholipase A (phosphatidylglycerol) (PLIPA1)
   H2O + 0.02 Phosphatidylglycerol Ecoli -> 0.02 acyl glycerophosphoglycerol Ecoli + H + 0.36 Hexadecanoate n C160 + 0.07 Hexadecenoate n C161 + 0.5 octadecenoate n C181 + 0.02 tetradecanoate n C140 + 0.05 tetradecenoate n C141  (cytosol)
   Genes: pldA

64. Lysophospholipase L (acyl-glycerophosphoglycerol) (LPLIPA1)
   0.02 acyl glycerophosphoglycerol Ecoli + H2O -> Glycerophosphoglycerol + H + 0.36 Hexadecanoate n C160 + 0.07 Hexadecenoate n C161 + 0.5 octadecenoate n C181 + 0.02 tetradecanoate n C140 + 0.05 tetradecenoate n C141  (cytosol)
   Genes: pldB

65. Glycerophosphodiester phosphodiesterase (Glycerophosphoglycerol) (GPDDA4), EC 3.1.4.46
   Glycerophosphoglycerol + H2O -> Glycerol + Glycerol 3 phosphate + H  (cytosol)
   Genes: glpQ

66. Lysophospholipase L (acyl transfer to phosphatidylglycerol) (LPLIPA6)
   0.02 acyl glycerophosphoglycerol Ecoli + 0.02 Phosphatidylglycerol Ecoli -> 0.02 acyl phosphatidylglycerol Ecoli + Glycerophosphoglycerol  (cytosol)
   Genes: pldB

67. Phosphlipase A (phosphatidylethanolamine) (PLIPA2)
   H2O + 0.02 Phosphatidylethanolamine ecoli -> 0.02 acyl glycerophosphoethanolamine Ecoli + H + 0.36 Hexadecanoate n C160 + 0.07 Hexadecenoate n C161 + 0.5 octadecenoate n C181 + 0.02 tetradecanoate n C140 + 0.05 tetradecenoate n C141  (cytosol)
   Genes: pldA

68. Lysophospholipase L (acyl-glycerophosphoethanolamine) (LPLIPA2)
   0.02 acyl glycerophosphoethanolamine Ecoli + H2O -> sn Glycero 3 phosphoethanolamine + H + 0.36 Hexadecanoate n C160 + 0.07 Hexadecenoate n C161 + 0.5 octadecenoate n C181 + 0.02 tetradecanoate n C140 + 0.05 tetradecenoate n C141  (cytosol)
   Genes: pldB

69. Glycerophosphodiester phosphodiesterase (Glycerophosphoethanolamine) (GPDDA2), EC 3.1.4.2, 3.1.4.46
   sn Glycero 3 phosphoethanolamine + H2O -> Ethanolamine + Glycerol 3 phosphate + H  (cytosol)
   Genes: glpQ

70. Ethanolamine ammonia-lyase (ETHAAL), EC 4.3.1.7
   Ethanolamine -> Acetaldehyde + Ammonium  (cytosol)
   Genes: eutC and eutB

71. Lysophospholipase L (acyl transfer to phosphatidylglycerol) (LPLIPA4)
   0.02 acyl glycerophosphoethanolamine Ecoli + 0.02 Phosphatidylglycerol Ecoli -> 0.02 acyl phosphatidylglycerol Ecoli + sn Glycero 3 phosphoethanolamine  (cytosol)
   Genes: pldB

72. Phospholipase A (phosphatidylcholine) (PLIPA3)
   H2O + 0.02 Phosphatidylcholine Ecoli -> 0.02 acyl glycerophosphocholine + H + 0.36 Hexadecanoate n C160 + 0.07 Hexadecenoate n C161 + 0.5 octadecenoate n C181 + 0.02 tetradecanoate n C140 + 0.05 tetradecenoate n C141  (cytosol)
   Genes: pldA

73. Lysophospholipase L (acyl-glycerophosphocholine) (LPLIPA3)
   0.02 acyl glycerophosphocholine + H2O -> sn Glycero 3 phosphocholine + H + 0.36 Hexadecanoate n C160 + 0.07 Hexadecenoate n C161 + 0.5 octadecenoate n C181 + 0.02 tetradecanoate n C140 + 0.05 tetradecenoate n C141  (cytosol)
   Genes: pldB

74. Glycerophosphodiester phosphodiesterase (Glycerophosphocholine) (GPDDA1), EC 3.1.4.2, 3.1.4.46
   sn Glycero 3 phosphocholine + H2O -> Choline + Glycerol 3 phosphate + H  (cytosol)
   Genes: glpQ

75. Lysophospholipase L (acyl transfer to phosphatidylglycerol) (LPLIPA5)
   0.02 acyl glycerophosphocholine + 0.02 Phosphatidylglycerol Ecoli -> 0.02 acyl phosphatidylglycerol Ecoli + sn Glycero 3 phosphocholine  (cytosol)
   Genes: pldB

76. Sedoheptulose 7-phosphate isomerase (S7PI), EC 5.3.1.28
   Sedoheptulose 7 phosphate -> D Glycero D manno heptose 7 phosphate  (cytosol)
   Genes: gmhA

77. D-glycero-D-manno-heptose 7-phosphate kinase (GMHEPK)
   ATP + D Glycero D manno heptose 7 phosphate -> ADP + D Glycero D manno heptose 1 7 bisphosphate + H  (cytosol)
   Genes: hldE

78. D-glycero-D-manno-heptose 1,7-bisphosphate phosphatase (GMHEPPA)
   D Glycero D manno heptose 1 7 bisphosphate + H2O -> D Glycero D manno heptose 1 phosphate + Phosphate  (cytosol)
   Genes: gmhB

79. D-glycero-D-manno-hepose 1-phosphate adenyltransferase (GMHEPAT), EC 2.7.7.70
   ATP + D Glycero D manno heptose 1 phosphate + H -> ADP D glycero D manno heptose + Diphosphate  (cytosol)
   Genes: hldE

80. UDPgalactopyranose mutase (UDPGALM), EC 5.4.99.9
   UDPgalactose -> UDP D galacto 1 4 furanose  (cytosol)
   Genes: glf